One subsystem of 376_genome (pavan-kumar-s/community_modelling), a genome-scale metabolic model of an organism or community that the file does not name: 4 reactions and 1 gene.

1. Ferrocytochrome-c:oxygen oxidoreductase, EC 1.9.3.1
   4 H+ + O2 + 4 Cytochrome c2+ → 2 H2O + 4 Cytochrome c3+  (cytosol)
   Genes: NODE_2_601539_602405

2. Ferrocytochrome c2:oxygen oxidoreductase, EC 1.9.3.1
   8 H+ [cytosol] + O2 [cytosol] + 4 Ferrocytochrome c2 [cytosol] → 2 H2O [cytosol] + 4 H+ [extracellular space] + 4 Ferricytochrome c2 [cytosol]
   Genes: NODE_2_601539_602405
   KEGG R00082; MetaNetX MNXR106381

3. cytochrome-c oxidase (H+/e- = 2), EC 1.9.3.1
   6 H+ [cytosol] + 0.5 O2 [cytosol] + 2 Cytochrome c2+ [cytosol] → H2O [cytosol] + 2 Cytochrome c3+ [cytosol] + 4 H+ [extracellular space]
   Genes: NODE_2_601539_602405

4. cytochrome-c oxidase (2 protons translocated), EC 1.9.3.1
   4 H+ [cytosol] + 0.5 O2 [cytosol] + 2 Cytochrome c2+ [cytosol] → H2O [cytosol] + 2 Cytochrome c3+ [cytosol] + 2 H+ [extracellular space]
   Genes: NODE_2_601539_602405

Subsystem: PWY1